One subsystem of BPE_RA9 (Devlin-Moyer/macaw), a genome-scale metabolic model of an organism or community that the file does not name: 3 reactions and 4 genes.

- acetyl-CoA + a [BCCP dimer]-N6-carboxybiotinyl-L-lysine => malonyl-CoA + a [BCCP dimer]-N6-biotinyl-L-lysine in the system. acetyl/propionyl-coa carboxylase alpha chain;acetyl-CoA carboxylase;acetyl CoA carboxytransferase;acetyl-CoA carboxyltransferase;Biotin carboxylase;acetyl-CoA carboxytransferase, encoded by BP1910 or BP3591.
- Acyl carrier protein + malonyl-CoA => CoA + Malonyl-acyl-carrierprotein- in the system. malonyl CoA-acyl carrier protein transacylase;malonyl-CoA-ACP transacylase;malonyl-CoA:ACP transacylase;[acyl-carrier protein] S-malonyltransferase;[acp] S-malonyltransferase;malonyl CoA-acyl carrier protein transacylase, mitochondrial;malonyl-CoA:[acyl-carrier protein] S-malonyltransferase;[acyl-carrier-protein] S-malonyltransferase (EC 2.3.1.86, 2.3.1.85, 2.3.1.39), encoded by BP2442.
- acetyl-CoA + Malonyl-acyl-carrierprotein- + H+ => Acetoacetyl-ACP + CO2 + CoA in the system. acetoacyl-[acp] synthase;beta-ketoacyl-[acyl-carrier-protein] synthase;beta-ketoacyl-ACP synthase;beta-ketoacyl-[acp] synthase (EC 2.3.1.180), encoded by BP2443.

Subsystem: fatty acid biosynthesis initiation I